One subsystem of lane122s000519_bin.2.s (franciscozorrilla/soil_auxo), a genome-scale metabolic model of an organism or community that the file does not name: 17 reactions and 24 genes.
The model file names no subsystems; reactions are grouped by the subsystem or pathway that their identifiers have in BiGG, VMH, KEGG or MetaCyc, so a group may be only a fragment of its pathway.

- Ethanol + NADP+ ⇌ Acetaldehyde + H+ + NADPH in the cytosol. Alcohol dehydrogenase (ethanol, NADP) (EC 1.1.1.1, 1.1.1.184, 1.1.1.2, 1.1.1.21, 1.1.1.71), encoded by NODE_5_length_205896_cov_86_053100_92.
- D-Glycerate 2-phosphate ⇌ H2O + Phosphoenolpyruvate in the cytosol. Enolase (EC 4.2.1.11), encoded by NODE_1_length_853921_cov_84_003566_307.
- ADP + H+ + Phosphoenolpyruvate → ATP + Pyruvate in the cytosol. Pyruvate kinase (EC 2.7.1.40), encoded by NODE_4_length_238119_cov_77_412310_84 or NODE_5_length_205896_cov_86_053100_153.
- L-Lactate + NAD+ ⇌ H+ + NADH + Pyruvate in the cytosol. L-lactate dehydrogenase (EC 1.1.1.27), encoded by NODE_5_length_205896_cov_86_053100_52.
- CoA + NAD+ + Pyruvate → Acetyl-CoA + CO2 + NADH in the cytosol. Pyruvate dehydrogenase (EC 1.2.1.51, 1.2.4.1, 1.8.1.4, 2.3.1.12), encoded by NODE_2_length_783444_cov_68_266427_461 or (NODE_2_length_783444_cov_68_266427_281 and NODE_2_length_783444_cov_68_266427_282 and NODE_2_length_783444_cov_68_266427_283 and NODE_2_length_783444_cov_68_266427_284).
- ATP + H2O + Pyruvate → AMP + 2 H+ + Phosphoenolpyruvate + Phosphate in the cytosol. Phosphoenolpyruvate synthase (EC 2.7.9.2), encoded by NODE_1_length_853921_cov_84_003566_395.
- Dihydrolipolprotein H2S2X + NAD+ → H+ + Lipoylprotein S2X + NADH in the cytosol. Glycine-cleavage complex (EC 1.8.1.4), encoded by NODE_3_length_725751_cov_64_567532_410.
- ATP + D-Glucose → ADP + D-Glucose 6-phosphate + H+ in the cytosol. Hexokinase (D-glucose:ATP) (EC 2.7.1.1, 2.7.1.2), encoded by NODE_3_length_725751_cov_64_567532_382 or NODE_3_length_725751_cov_64_567532_774.
- D-Glucose 6-phosphate ⇌ D-Fructose 6-phosphate in the cytosol. Glucose-6-phosphate isomerase (EC 5.3.1.9), encoded by NODE_1_length_853921_cov_84_003566_78.
- ATP + D-Fructose 6-phosphate → ADP + D-Fructose 1,6-bisphosphate + H+ in the cytosol. Phosphofructokinase (EC 2.7.1.11), encoded by NODE_4_length_238119_cov_77_412310_85.
- D-Fructose 1,6-bisphosphate ⇌ Dihydroxyacetone phosphate + Glyceraldehyde 3-phosphate in the cytosol. Fructose-bisphosphate aldolase (EC 4.1.2.13), encoded by NODE_1_length_853921_cov_84_003566_585.
- Dihydroxyacetone phosphate ⇌ Glyceraldehyde 3-phosphate in the cytosol. Triose-phosphate isomerase (EC 5.3.1.1), encoded by NODE_1_length_853921_cov_84_003566_309.
- Glyceraldehyde 3-phosphate + NAD+ + Phosphate ⇌ 3-Phospho-D-glyceroyl phosphate + H+ + NADH in the cytosol. Glyceraldehyde-3-phosphate dehydrogenase (EC 1.2.1.12, 1.2.1.59), encoded by NODE_1_length_853921_cov_84_003566_311.
- 3-Phospho-D-glyceroyl phosphate + H+ + NADPH → Glyceraldehyde 3-phosphate + NADP+ + Phosphate in the cytosol. Glyceraldehyde-3-phosphate dehydrogenase (NAD(P)+) (phosphorylating) (EC 1.2.1.13, 1.2.1.59), encoded by NODE_4_length_238119_cov_77_412310_71.
- 3-Phospho-D-glycerate + ATP ⇌ 3-Phospho-D-glyceroyl phosphate + ADP in the cytosol. Phosphoglycerate kinase (EC 2.7.2.3), encoded by NODE_1_length_853921_cov_84_003566_310.
- D-Fructose 1,6-bisphosphate + H2O → D-Fructose 6-phosphate + Phosphate in the cytosol. Fructose-bisphosphatase (EC 3.1.3.11), encoded by NODE_1_length_853921_cov_84_003566_582.
- D-Glycerate 2-phosphate ⇌ 3-Phospho-D-glycerate in the cytosol. Phosphoglycerate mutase (EC 5.4.2.1, 5.4.2.11, 5.4.2.12), encoded by NODE_1_length_853921_cov_84_003566_308 or NODE_2_length_783444_cov_68_266427_787.

Genes: NODE_5_length_205896_cov_86_053100_92, NODE_1_length_853921_cov_84_003566_307, NODE_1_length_853921_cov_84_003566_585, NODE_1_length_853921_cov_84_003566_582, NODE_1_length_853921_cov_84_003566_311, NODE_4_length_238119_cov_77_412310_71, NODE_3_length_725751_cov_64_567532_410, NODE_3_length_725751_cov_64_567532_382, NODE_3_length_725751_cov_64_567532_774, NODE_5_length_205896_cov_86_053100_52, NODE_2_length_783444_cov_68_266427_461, NODE_2_length_783444_cov_68_266427_281, NODE_2_length_783444_cov_68_266427_282, NODE_2_length_783444_cov_68_266427_283, NODE_2_length_783444_cov_68_266427_284, NODE_4_length_238119_cov_77_412310_85, NODE_1_length_853921_cov_84_003566_78, NODE_1_length_853921_cov_84_003566_310, NODE_1_length_853921_cov_84_003566_308, NODE_2_length_783444_cov_68_266427_787, NODE_1_length_853921_cov_84_003566_395, NODE_4_length_238119_cov_77_412310_84, NODE_5_length_205896_cov_86_053100_153, NODE_1_length_853921_cov_84_003566_309

Subsystem: Glycolysis / Gluconeogenesis